Tryptophan metabolism in an organism or community that the file does not name
Subsystem of GFM_MEintmetabat3864_SEED_model (celawson87/reverseEcology), a genome-scale metabolic model of an organism or community that the file does not name. It holds 3 reactions and 3 genes.
The model file names no subsystems; reactions are grouped by the subsystem or pathway that their identifiers have in BiGG, VMH, KEGG or MetaCyc, so a group may be only a fragment of its pathway.

reaction | equation | compartment | EC | gene rule | PMID
L-Tryptophan decarboxy-lyase | L-Tryptophan + H+ → Tryptamine + CO2 | cytosol_0 | 4.1.1.28 | kb|g.236119.CDS.774 | -
3-Hydroxy-L-kynurenine hydrolase | H2O + 3-Hydroxy-L-kynurenine → H+ + 3-Hydroxyanthranilate + L-Alanine | cytosol_0 | 3.7.1.3 | kb|g.236119.CDS.391 | -
L-tryptophan:oxygen 2,3-oxidoreductase (decyclizing) | L-Tryptophan + O2 → N-Formylkynurenine | cytosol_0 | 1.13.11.11 | kb|g.236119.CDS.597 | -